One subsystem of Path2Models BMID000000140499, a genome-scale metabolic model of Bacillus cereus (strain AH820): 4 reactions and 9 genes.
The model assigns no subsystems; reactions are grouped by the KEGG pathway of their KEGG reaction, so a group may be only a fragment of its pathway. Arrows are two-way because the pipeline did not curate directions.

reaction | equation | compartment | EC | gene rule | PMID
Homogentisate:oxygen 1,2-oxidoreductase (decyclizing) | H(+) + 4-maleylacetoacetate <-> homogentisate + dioxygen | intracellular | 1.13.11.5 | BCAH820_0255 or MetaCyc_GHSL_260_MONOMER | -
2-phenylacetamide amidohydrolase | H(+) + H2O + 2-phenylacetamide <-> H(+) + NH4(+) + phenylacetate | intracellular | 3.5.1.4 | BCAH820_1957 or BCAH820_2103 or BCAH820_2613 | -
R05551 | H2O + acrylamide <-> acrylate + NH4(+) | intracellular | 3.5.1.4, 3.5.1.49 | BCAH820_1957 or BCAH820_2103 or BCAH820_2613 or MetaCyc_GHSL_1971_MONOMER or MetaCyc_GHSL_2116_MONOMER | -
4-fumarylacetoacetate fumarylhydrolase | H2O + 4-fumarylacetoacetate(2-) <-> H(+) + acetoacetate + fumarate(2-) | intracellular | 3.7.1.2 | MetaCyc_GHSL_259_MONOMER or MetaCyc_GHSL_1240_MONOMER | -

Genes: BCAH820_0255, MetaCyc_GHSL_260_MONOMER, BCAH820_1957, BCAH820_2103, BCAH820_2613, MetaCyc_GHSL_1971_MONOMER, MetaCyc_GHSL_2116_MONOMER, MetaCyc_GHSL_259_MONOMER, MetaCyc_GHSL_1240_MONOMER

Subsystem: Styrene degradation